One subsystem of 28132.5 (emmamglass/PATHGENN), a genome-scale metabolic model of Prevotella melaninogenica: 10 reactions and 16 genes.
The model file names no subsystems; reactions are grouped by the subsystem or pathway that their identifiers have in BiGG, VMH, KEGG or MetaCyc, so a group may be only a fragment of its pathway.
Identifiers like pcay:FRD00_24375 are KEGG genes, often of other species, which seem to stand in for this genome's matching genes.

1. D-Allose-6-Phosphate Aldose-Ketose-Isomerase, EC 5.3.1.-
   D-Allose 6-phosphate <-> Allulose 6-phosphate  (cytosol)
   Genes: pcay:FRD00_24375 or pmz:HMPREF0659_A6471

2. Mannose-1-Phosphate Guanylyltransferase, EC 2.7.7.13
   D-Mannose1-phosphate + GTP -> GDP-mannose + PPi  (cytosol)
   Genes: pmz:HMPREF0659_A6263 or pmz:HMPREF0659_A6660 or ppn:Palpr_3049 or ful:C4N20_04100

3. GDP-D-mannose 4,6-dehydratase, EC 4.2.1.47
   GDP-mannose -> H2O + GDP-4-dehydro-D-rhamnose  (cytosol)
   Genes: pmz:HMPREF0659_A6867

4. GDP-L-fucose synthase, EC 1.1.1.271
   GDP-4-dehydro-D-rhamnose + NADPH + H+ <-> GDP-L-fucose + NADP  (cytosol)
   Genes: pmz:HMPREF0659_A6868

5. beta-D-Fructan fructohydrolase, EC 3.2.1.80
   Levan + H2O <-> D-Fructose  (cytosol)
   Genes: pje:CRM71_00500

6. ATP:D-fructose 6-phosphotransferase, EC 2.7.1.1, 2.7.1.4
   ATP + D-Fructose <-> ADP + H+ + 6-O-phosphonato-beta-D-fructofuranose  (cytosol)
   Genes: pfus:ADJ77_05985 or pmz:HMPREF0659_A5128

7. D-mannose-6-phosphate aldose-ketose-isomerase, EC 5.3.1.8
   D-mannose-6-phosphate <-> 6-O-phosphonato-beta-D-fructofuranose  (cytosol)
   Genes: nab:B1sIIB91_02610 or pmz:HMPREF0659_A5426

8. Diphosphate:Beta-D-Fructose-6-Phosphate 1-Phosphotransferase, EC 2.7.1.90
   PPi + 6-O-phosphonato-beta-D-fructofuranose <-> Phosphate + H+ + 1,6-di-O-phosphonato-beta-D-fructofuranose  (cytosol)
   Genes: pmz:HMPREF0659_A6875

9. D-Mannose 6-phosphate 1,6-phosphomutase, EC 5.4.2.8
   D-Mannose1-phosphate <-> D-mannose-6-phosphate  (cytosol)
   Genes: pfus:ADJ77_02010

10. D-Fructose 1-phosphate D-glyceraldehyde-3-phosphate-lyase, EC 4.1.2.13
   D-fructose-1-phosphate <-> D-Glyceraldehyde + Glycerone-phosphate  (cytosol)
   Genes: pfus:ADJ77_04515

Genes: pcay:FRD00_24375, pmz:HMPREF0659_A6471, nab:B1sIIB91_02610, pmz:HMPREF0659_A5426, pmz:HMPREF0659_A6263, pmz:HMPREF0659_A6660, ppn:Palpr_3049, ful:C4N20_04100, pfus:ADJ77_05985, pmz:HMPREF0659_A5128, pje:CRM71_00500, pfus:ADJ77_02010, pmz:HMPREF0659_A6868, pmz:HMPREF0659_A6875, pfus:ADJ77_04515, pmz:HMPREF0659_A6867

Subsystem: Fructose and mannose metabolism